Butanoate metabolism in Clostridioides difficile
Subsystem of 1496.897 (emmamglass/PATHGENN), a genome-scale metabolic model of Clostridioides difficile. It holds 8 reactions and 19 genes.
The model file names no subsystems; reactions are grouped by the subsystem or pathway that their identifiers have in BiGG, VMH, KEGG or MetaCyc, so a group may be only a fragment of its pathway.
Identifiers like cdf:CD630_23420 are KEGG genes, often of other species, which seem to stand in for this genome's matching genes.

1. Succinate-Semialdehyde:Nadp+ Oxidoreductase (Coa-Acylating), EC 1.2.1.76
   NADPH + H+ + Succinyl-CoA <=> NADP + CoA + 4-Oxobutanoate  (cytosol)
   Genes: cdf:CD630_23420

2. 4-Hydroxybutanoate:NAD+ oxidoreductase, EC 1.1.1.61, 1.2.1.16
   NADH + H+ + 4-Oxobutanoate <=> NAD + 4-Hydroxybutanoate  (cytosol)
   Genes: cdc:CD196_2181

3. RXN-8889, EC 2.8.3.-
   4-Hydroxybutanoate + Acetyl-CoA <=> 4-Hydroxybutyryl-CoA + Acetate  (cytosol)
   Genes: ctyk:CTK_C07660 or med:MELS_0437 or cdf:CD630_23390

4. Butanoyl-CoA:acetate CoA-transferase, EC 2.8.3.8
   Acetate + Butyryl-CoA <=> Acetyl-CoA + Butyrate  (cytosol)
   Genes: cdf:CD630_26780 or cdc:CD196_2518

5. Atp:Butanoate 1-Phosphotransferase, EC 2.7.2.7
   Butyrate + ATP <=> ADP + Butanoylphosphate  (cytosol)
   Genes: cdf:CD630_01130 or cdf:CD630_23790 or cdf:CD630_24260

6. Butanoyl-Coa:Phosphate Butanoyltransferase, EC 2.3.1.19
   Phosphate + Butyryl-CoA <=> Butanoylphosphate + CoA  (cytosol)
   Genes: cdf:CD630_24250 or ddf:DEFDS_1240 or cni:Calni_0776 or cdf:CD630_01120 or cdf:CD630_07150

7. butanal dehydrogenase, EC 1.2.1.10, 1.2.1.57, 1.2.1.87
   Butanal + NAD + CoA <=> NADH + H+ + Butyryl-CoA  (cytosol)
   Genes: pdc:CDIF630_03250 or cdf:CD630_03340 or cdc:CD196_1792

8. Vinylacetyl-CoA delta3-delta2-isomerase, EC 5.3.3.3
   3-Butenoyl-CoA <=> Crotonyl-CoA  (cytosol)
   Genes: cdf:CD630_23410